One subsystem of 1199191.3 (emmamglass/PATHGENN), a genome-scale metabolic model of Legionella pneumophila subsp. pneumophila str. Thunder Bay: 39 reactions.
The model file names no subsystems; reactions are grouped by the subsystem or pathway that their identifiers have in BiGG, VMH, KEGG or MetaCyc, so a group may be only a fragment of its pathway.

reaction | equation | compartment | EC | gene rule | PMID
Cotransport of L-leucine and H+ | 2 H+ [extracellular] + 2 L-Leucine [extracellular] <-> 2 H+ [cytosol] + 2 L-Leucine [cytosol] | several | - | - | -
Chloride/Proton Antiport | 2 Cl- [extracellular] + H+ [extracellular] <-> H+ [cytosol] + 2 Cl- [cytosol] | several | - | - | -
Riboflavin permease | Riboflavin [extracellular] <-> Riboflavin [cytosol] | several | - | - | -
deoxycytidine transport via diffusion (extracellular to periplasm) | Deoxycytidine [extracellular] <-> Deoxycytidine [cytosol] | several | - | - | -
Rxnbwi-115367.Ce | Co2+ [extracellular] + H2O [extracellular] + ATP [cytosol] <-> ADP [cytosol] + Phosphate [cytosol] + H+ [cytosol] + Co2+ [cytosol] | several | - | - | -
Abc-Type Manganese Permease Complex | Mn2+ [extracellular] + H2O [extracellular] + ATP [cytosol] <-> Mn2+ [cytosol] + ADP [cytosol] + Phosphate [cytosol] + H+ [cytosol] | several | 3.6.3.35, 3.A.1.15.-, 7.2.2.c | - | -
Cotransport of L-phenylalanine and H+ | 2 L-Phenylalanine [extracellular] + 2 H+ [extracellular] <-> 2 L-Phenylalanine [cytosol] + 2 H+ [cytosol] | several | - | - | -
Nicotinamide Transport | Nicotinamide [extracellular] <-> Nicotinamide [cytosol] | several | - | - | -
D-Fructose 6-phosphate transport via proton symport | D-fructose-6-phosphate [extracellular] + H+ [extracellular] <-> H+ [cytosol] + D-fructose-6-phosphate [cytosol] | several | - | - | -
Fructose-6-phosphate transport via phosphate antiport | D-fructose-6-phosphate [extracellular] + 2 Phosphate [extracellular] <-> 2 Phosphate [cytosol] + D-fructose-6-phosphate [cytosol] | several | - | - | -
Phosphate-Transporting Atpase | H2O [extracellular] + Phosphate [extracellular] + ATP [cytosol] -> ADP [cytosol] + 2 Phosphate [cytosol] + H+ [cytosol] | several | 3.6.3.27, 3.A.1.7.-, 7.3.2.1 | - | -
Cotransport of L-methionine and H+ | 2 L-Methionine [extracellular] + 2 H+ [extracellular] <-> 2 L-Methionine [cytosol] + 2 H+ [cytosol] | several | - | - | -
Thiamine Transport Via Abc System | Thiamin [extracellular] + H2O [extracellular] + ATP [cytosol] -> ADP [cytosol] + Phosphate [cytosol] + H+ [cytosol] + Thiamin [cytosol] | several | 7.6.2.p | - | -
L-tyrosine transport via diffusion (extracellular to periplasm) | L-Tyrosine [extracellular] <-> L-Tyrosine [cytosol] | several | - | - | -
adenosine transport via diffusion (extracellular to periplasm) | Adenosine [extracellular] <-> Adenosine [cytosol] | several | - | - | -
Cotransport of L-histidine and H+ | 2 H+ [extracellular] + 2 L-Histidine [extracellular] <-> 2 H+ [cytosol] + 2 L-Histidine [cytosol] | several | - | - | -
calcium efflux  via ABC system | H2O [extracellular] + ATP [cytosol] + Ca2+ [extracellular] <-> Ca2+ [cytosol] + ADP [cytosol] + Phosphate [cytosol] + H+ [cytosol] | several | 3.6.3.-, 3.6.3.8, 7.2.2.h | - | -
Mg2+-Importing Atpase | Mg [extracellular] + H2O [extracellular] + ATP [cytosol] -> ADP [cytosol] + Phosphate [cytosol] + H+ [cytosol] + Mg [cytosol] | several | 3.6.3.2, 7.2.2.m | - | -
Nonpolar-Amino-Acid-Transporting Atpase | L-Valine [extracellular] + H2O [extracellular] + ATP [cytosol] -> ADP [cytosol] + Phosphate [cytosol] + H+ [cytosol] + L-Valine [cytosol] | several | 3.6.3.22 | - | -
JM_Cre_733 | Oxaloacetate [extracellular] + H+ [extracellular] + Citrate [extracellular] <-> Oxaloacetate [cytosol] + H+ [cytosol] + Citrate [cytosol] | several | - | - | -
Pyridoxine active transporter | H2O [cytosol] + ATP [cytosol] + Pyridoxol [extracellular] -> ADP [cytosol] + Phosphate [cytosol] + H+ [cytosol] + Pyridoxol [cytosol] | several | - | - | -
TRANS-RXN0-240.cp | BIOT [extracellular] <-> BIOT [cytosol] | several | - | - | -
TRANS-RXN-227.cm | Citrulline [extracellular] <-> Citrulline [cytosol] | several | - | - | -
Folate Transport (Plasma Membrane) | Folate [extracellular] <-> Folate [cytosol] | several | - | - | -
Cotransport of L-cysteine and H+ | 2 H+ [extracellular] + 2 L-Cysteine [extracellular] <-> 2 H+ [cytosol] + 2 L-Cysteine [cytosol] | several | - | - | -
Oxaloacetate Decarboxylase (na pump) | Oxaloacetate [extracellular] + H+ [extracellular] + 2 Na+ [extracellular] <-> CO2 [cytosol] + Pyruvate [cytosol] + 2 Na+ [cytosol] | several | - | - | -
Light_rxn_1 | 2 NADPH [cytosol] + O2 [cytosol] + 14 H+ [cytosol] -> 2 H2O [extracellular] + 2 NADP [cytosol] + 12 H+ [extracellular] | several | - | - | -
Malonate transport via proton symport | 2 H+ [extracellular] + Malonate [extracellular] <-> 2 H+ [cytosol] + Malonate [cytosol] | several | - | - | -
sodium independent glutamine/arginine exchange | L-Arginine [extracellular] + L-Glutamine [extracellular] <-> L-Arginine [cytosol] + L-Glutamine [cytosol] | several | - | - | -
Trans-Rxnbwi-115637.Ce.Maizeexp.Thr_Thr | H+ [extracellular] + L-Threonine [extracellular] <-> H+ [cytosol] + L-Threonine [cytosol] | several | - | - | -
Cotransport of L-glycine and H+ | 2 Glycine [extracellular] + 2 H+ [extracellular] <-> 2 Glycine [cytosol] + 2 H+ [cytosol] | several | - | - | -
L-Isoleucine Transport In Via Sodium Symport | L-Isoleucine [extracellular] + Na+ [extracellular] <-> L-Isoleucine [cytosol] + Na+ [cytosol] | several | - | - | -
Cotransport of L-alanine and H+ | 2 L-Alanine [extracellular] + 2 H+ [extracellular] <-> 2 L-Alanine [cytosol] + 2 H+ [cytosol] | several | - | - | -
Trans-Rxnbwi-115637.Ce.Maizeexp.Trp_Trp | L-Tryptophan [extracellular] + H+ [extracellular] <-> L-Tryptophan [cytosol] + H+ [cytosol] | several | 2.A.3.1.- | - | -
Trans-Rxnbwi-115362.Ce.Maizeexp.Asn_Asn | L-Asparagine [extracellular] <-> L-Asparagine [cytosol] | several | - | - | -
Cotransport of L-serine and H+ | 2 L-Serine [extracellular] + 2 H+ [extracellular] <-> 2 L-Serine [cytosol] + 2 H+ [cytosol] | several | - | - | -
L-lysine transport via diffusion (extracellular to periplasm) | L-Lysine [extracellular] <-> L-Lysine [cytosol] | several | - | - | -
aspartate-glutamate peroxisomal shuttle | L-Glutamate [extracellular] + L-Aspartate [extracellular] <-> L-Glutamate [cytosol] + L-Aspartate [cytosol] | several | - | - | -
- | L-Glutamate [extracellular] + L-Proline [extracellular] <-> L-Glutamate [cytosol] + L-Proline [cytosol] | several | - | - | -

Subsystem: Transport